One subsystem of EMBL GEMs Bacillus subtilis subsp subtilis str 168, a genome-scale metabolic model of Bacillus subtilis subsp subtilis str 168: 8 reactions and 3 genes.
The model file names no subsystems; reactions are grouped by the subsystem or pathway that their identifiers have in BiGG, VMH, KEGG or MetaCyc, so a group may be only a fragment of its pathway.

1. FMN dependent monooxygenase  ethanesulfonate
   O2 + Ethanesulfonate + Flavin mononucleotide reduced → Acetaldehyde + FMN + H+ + H2O + Sulfite  (cytosol)
   Genes: NP_388766.2

2. Sulfite reductase  NADPH2, EC 1.8.1.2
   4 H+ + 3 Nicotinamide adenine dinucleotide phosphate - reduced + Sulfite → 3 H2O + Hydrogen sulfide + 3 Nicotinamide adenine dinucleotide phosphate  (cytosol)
   Genes: NP_391223.1 or NP_391224.1

3. FmnRD dependent monooxygenase  methanesulfonate
   Methanesulfonate + O2 + Flavin mononucleotide reduced → Formaldehyde + FMN + H+ + H2O + Sulfite  (cytosol)
   Genes: NP_388766.2

4. FMN dependent monooxygenase  butanesulfonate
   O2 + Butanesulfonate + Flavin mononucleotide reduced → Butanal + FMN + H+ + H2O + Sulfite  (cytosol)
   Genes: NP_388766.2

5. FMN dependent monooxygenase  hexanesulfonate
   O2 + Flavin mononucleotide reduced + Hexanesulfonate → FMN + H+ + H2O + Sulfite + Hexanal  (cytosol)
   Genes: NP_388766.2

6. FMN dependent monooxygenase  taurine
   O2 + Taurine + Flavin mononucleotide reduced → FMN + H+ + H2O + Sulfite + Aminoacetaldehyde  (cytosol)
   Genes: NP_388766.2

7. FMN dependent monooxygenase  sulfoacetate
   O2 + Flavin mononucleotide reduced + Sulfoacetate → FMN + Glyoxylate + H+ + H2O + Sulfite  (cytosol)
   Genes: NP_388766.2

8. FMN dependent monooxygenase  isethionate
   O2 + Flavin mononucleotide reduced + Isethionate → FMN + Glycolaldehyde + H+ + H2O + Sulfite  (cytosol)
   Genes: NP_388766.2

Subsystem: Phosphate and sulfur